G_Sphingolipid metabolism in an organism or community that the file does not name
Subsystem of nies144 (asaldivar93/haematococcus_lacustris), a genome-scale metabolic model of an organism or community that the file does not name. It holds 6 reactions and 1 gene.

reaction | equation | compartment | EC | gene rule | PMID
SBPP1: sphinganine 1-phosphate phosphatase | H2O + Sphinganine 1-phosphate => Phosphate + Sphinganine | cytoplasm | 3.1.3, 3.1.3.-, 3.1.3.4 | - | -
SLCBK1: sphinganine kinase | ATP + Sphinganine => ADP + H+ + Sphinganine 1-phosphate | cytoplasm | 2.7.1.91 | - | -
SGPL11: sphinganine 1-phosphate aldolase | Sphinganine 1-phosphate => Ethanolamine phosphate + Hexadecanal | cytoplasm | - | GFH08043.1 | -
SBPP3: sphingosine 1-phosphate phosphatase | H2O + Sphingosine 1-phosphate => Phosphate + Sphingosine | cytoplasm | 3.1.3.4 | - | -
SPHK21c: sphingosine kinase | ATP + Sphingosine => ADP + H+ + Sphingosine 1-phosphate | cytoplasm | 2.7.1.91 | - | -
SGPL13: sphingosine 1-phosphate aldolase | Sphingosine 1-phosphate => Ethanolamine phosphate + Hexadecenal | cytoplasm | - | GFH08043.1 | -